Cardiolipin Biosynthesis CL(18:2(9Z,12Z)/22:5(7Z,10Z,13Z,16Z,19Z)/14:0/20:4(5Z,8Z,11Z,14Z)) (SMP0218670)

Organism: Homo sapiens
Category: Metabolite Pathway / Metabolic

Description
Cardiolipin (CL) is an important component of the inner mitochondrial membrane where it constitutes about 20% of the total lipid composition. It is essential for the optimal function of numerous enzymes that are involved in mitochondrial energy metabolism (Wikipedia). Cardiolipin biosynthesis occurs mainly in the mitochondria, but there also exists an alternative synthesis route for CDP-diacylglycerol that takes place in the endoplasmic reticulum. This second route may supplement this pathway. All membrane-localized enzymes are coloured dark green in the image. First, dihydroxyacetone phosphate (or glycerone phosphate) from glycolysis is used by the cytosolic enzyme glycerol-3-phosphate dehydrogenase [NAD(+)] to synthesize sn-glycerol 3-phosphate. Second, the mitochondrial outer membrane enzyme glycerol-3-phosphate acyltransferase esterifies an acyl-group to the sn-1 position of sn-glycerol 3-phosphate to form 1-acyl-sn-glycerol 3-phosphate (lysophosphatidic acid or LPA). Third, the enzyme 1-acyl-sn-glycerol-3-phosphate acyltransferase converts LPA into phosphatidic acid (PA or 1,2-diacyl-sn-glycerol 3-phosphate) by esterifying an acyl-group to the sn-2 position of the glycerol backbone. PA is then transferred to the inner mitochondrial membrane to continue cardiolipin synthesis. Fourth, magnesium-dependent phosphatidate cytidylyltransferase catalyzes the conversion of PA into CDP-diacylglycerol. Fifth, CDP-diacylglycerol--glycerol-3-phosphate 3-phosphatidyltransferase synthesizes phosphatidylglycerophosphate (PGP). Sixth, phosphatidylglycerophosphatase and protein-tyrosine phosphatase dephosphorylates PGP to form phosphatidylglycerol (PG). Last, cardiolipin synthase catalyzes the synthesis of cardiolipin by transferring a phosphatidyl group from a second CDP-diacylglycerol to PG. It requires a divalent metal cation cofactor.

References
PMID 16678169, PMID 21173190, PMID 22409430, PMID 18238778, PMID 16460752, PMID 24549054, PMID 7772607, PMID 14702039, PMID 17974005